One subsystem of AOryzifermentans (Anna-cell/mimeco), a genome-scale metabolic model of an organism or community that the file does not name: 5 reactions and 2 genes.

1. GTP 7,8-8,9-dihydrolase, EC 3.5.4.16
   H2O + GTP => 2 H+ + Formate + 7,8-Dihydroneopterin 3'-triphosphate  (cytosol)
   Genes: WP_006116416.1 or WP_020936737.1
   KEGG R00424; MetaNetX MNXR100453

2. formamidopyrimidine nucleoside triphosphate amidohydrolase, EC 3.5.4.16
   H2O + Formamidopyrimidine nucleoside triphosphate <=> H+ + Formate + 2,5-Diaminopyrimidine nucleoside triphosphate  (cytosol)
   Genes: WP_006116416.1 or WP_020936737.1
   MetaNetX MNXR105382

3. 2,5-Diaminopyrimidine nucleoside triphosphate mutase, EC 3.5.4.16
   2,5-Diaminopyrimidine nucleoside triphosphate <=> 2,5-Diamino-6-(5'-triphosphoryl-3',4'-trihydroxy-2'-oxopentyl)- amino-4-oxopyrimidine  (cytosol)
   Genes: WP_006116416.1 or WP_020936737.1
   KEGG R05048; MetaNetX MNXR105383

4. 2-Amino-4-hydroxy-6-(erythro-1,2,3-trihydroxypropyl) dihydropteridine triphosphate hydrolase, EC 3.5.4.16
   2,5-Diamino-6-(5'-triphosphoryl-3',4'-trihydroxy-2'-oxopentyl)- amino-4-oxopyrimidine => H2O + 7,8-Dihydroneopterin 3'-triphosphate  (cytosol)
   Genes: WP_006116416.1 or WP_020936737.1
   KEGG R04639; MetaNetX MNXR105370

5. GTP 8,9-hydrolase, EC 3.5.4.16
   H2O + GTP => H+ + Formamidopyrimidine nucleoside triphosphate  (cytosol)
   Genes: WP_006116416.1 or WP_020936737.1
   MetaNetX MNXR105308

Subsystem: threo-tetrahydrobiopterin biosynthesis